AGORA2 Streptococcus mutans G123: Tyrosine metabolism
Organism: Streptococcus mutans G123
5 reactions and 12 genes.

1. 3, 4-Dihydroxyphenylethyleneglycol:NAD+ Oxidoreductase, EC 1.1.1.1
   3,4-Dihydroxymandelaldehyde + H+ + NADH <-> 3,4-Dihydroxyphenylethyleneglycol + NAD+  (cytosol)
   Genes: SMU61_RS01280 or SMU61_RS00875
   Rhea 31150; KEGG R04880; MetaNetX MNXR94833

2. prephenate dehydrogenase, EC 1.3.1.12
   NAD+ + Prephenate -> 3-(4-hydroxyphenyl)pyruvate + CO2 + NADH  (cytosol)
   Genes: 857134.3.1239_15.peg
   MetaNetX MNXR4402

3. Tyrosine Transaminase, EC 2.6.1.1, 2.6.1.5, 2.6.1.57, 2.6.1.9
   2-Oxoglutarate + L-tyrosine <-> 3-(4-hydroxyphenyl)pyruvate + L-glutamate  (cytosol)
   Genes: 857134.3.1162_18.peg or 857134.3.1386_21.peg or 857134.3.1853_21.peg or 857134.3.639_20.peg or 857134.3.930_21.peg
   KEGG R00734; MetaNetX MNXR105000

4. PrephenateNADP+ oxidoreductase(decarboxylating), EC 1.3.1.13
   NADP+ + Prephenate -> 3-(4-hydroxyphenyl)pyruvate + CO2 + NADPH  (cytosol)
   Genes: WP_002271132.1 or SMU61_RS03425
   MetaNetX MNXR4403

5. ATP:[protein]-L-tyrosine O-phosphotransferase (receptor-type)
   ATP + H+ + Protein tyrosine <-> Protein Tyrosine Phosphate + ADP  (cytosol)
   Genes: WP_002283173.1 or WP_002263236.1

Genes: SMU61_RS01280, SMU61_RS00875, 857134.3.1239_15.peg, WP_002271132.1, SMU61_RS03425, WP_002283173.1, WP_002263236.1, 857134.3.1162_18.peg, 857134.3.1386_21.peg, 857134.3.1853_21.peg, 857134.3.639_20.peg, 857134.3.930_21.peg